One subsystem of SRR9220374.asm1 (Gibbons-Lab/2021_microbiome_course_data), a genome-scale metabolic model of an organism or community that the file does not name: 17 reactions and 22 genes.
The model file names no subsystems; reactions are grouped by the subsystem or pathway that their identifiers have in BiGG, VMH, KEGG or MetaCyc, so a group may be only a fragment of its pathway.

1. Alkaline phosphatase  Dihydroneopterin, EC 3.1.3.1
   2-Amino-4-hydroxy-6-(erythro-1,2,3-trihydroxypropyl)dihydropteridine triphosphate + 3 H2O -> Dihydroneopterin + 2 H+ + 3 Phosphate  (cytosol)
   Genes: k141_33_58 or k141_80_119

2. Folate reductase, EC 1.5.1.3
   Folate + NADPH + H+ -> 7,8-Dihydrofolate + NADP+  (cytosol)
   Genes: k141_84_80

3. Glycolaldehyde dehydrogenase, EC 1.2.1.21
   Glycolaldehyde + H2O + NAD+ -> Glycolate + 2 H+ + NADH  (cytosol)
   Genes: k141_36_50 or k141_54_74 or k141_80_172 or k141_88_34 or k141_88_58

4. 2-amino-4-hydroxy-6-hydroxymethyldihydropteridine diphosphokinase
   2 Amino 4 hydroxy 6 hydroxymethyl 7 8 dihydropteridine + ATP -> 2 Amino 4 hydroxy 6 hydroxymethyl 7 8 dihydropteridine diphosphate + AMP + H+  (cytosol)
   Genes: k141_47_175 or k141_84_179

5. Dihydropteroate synthase, EC 2.5.1.15
   2 Amino 4 hydroxy 6 hydroxymethyl 7 8 dihydropteridine diphosphate + 4-Aminobenzoate -> Dihydropteroate + Diphosphate  (cytosol)
   Genes: k141_47_175

6. Aminomethyltransferase, EC 2.1.2.10
   5-Formyltetrahydrofolate + H+ -> H2O + 5,10-Methenyltetrahydrofolate  (cytosol)
   Genes: k141_78_88 or k141_78_94

7. Methenyltetrahydrofolate cyclohydrolase, EC 1.5.1.15, 3.5.4.9
   H2O + 5,10-Methenyltetrahydrofolate <-> 10-Formyltetrahydrofolate + H+  (cytosol)
   Genes: k141_22_28

8. Formyltetrahydrofolate deformylase, EC 3.5.1.10
   10-Formyltetrahydrofolate + H2O -> Formate + H+ + 5,6,7,8-Tetrahydrofolate  (cytosol)
   Genes: k141_51_404

9. Formate-tetrahydrofolate ligase, EC 6.3.4.3
   ATP + Formate + 5,6,7,8-Tetrahydrofolate -> 10-Formyltetrahydrofolate + ADP + Phosphate  (cytosol)
   Genes: k141_22_28

10. Glycine Cleavage System, EC 1.4.4.2, 1.8.1.4, 2.1.2.10
   Glycine + NAD+ + 5,6,7,8-Tetrahydrofolate -> CO2 + 5,10-Methylenetetrahydrofolate + NADH + Ammonium  (cytosol)
   Genes: k141_78_87 or (k141_55_88 and k141_78_86 and k141_78_87 and k141_78_88) or (k141_78_86 and k141_78_87 and k141_78_88 and k141_84_152)

11. Methylenetetrahydrofolate dehydrogenase (NADP), EC 1.5.1.5
   5,10-Methylenetetrahydrofolate + NADP+ <-> 5,10-Methenyltetrahydrofolate + NADPH  (cytosol)
   Genes: k141_22_28

12. Methenyltetrahydrofolate cyclohydrolase, EC 1.5.1.15, 3.5.4.9
   H2O + 5,10-Methenyltetrahydrofolate -> 10-Formyltetrahydrofolate + H+  (cytosol)
   Genes: k141_22_28

13. Tetrahydrofolate aminomethyltransferase, EC 2.1.2.10
   H2O + 5,10-Methenyltetrahydrofolate -> 5-Formyltetrahydrofolate + H+  (cytosol)
   Genes: k141_54_158

14. 5 formethyltetrahydrofolate cyclo ligase, EC 6.3.3.2
   5-Formyltetrahydrofolate + ATP -> ADP + 5,10-Methenyltetrahydrofolate + Phosphate  (cytosol)
   Genes: k141_78_94

15. Methylenetetrahydrofolate dehydrogenase  NAD, EC 1.5.1.15
   5,10-Methylenetetrahydrofolate + NAD+ -> 5,10-Methenyltetrahydrofolate + NADH  (cytosol)
   Genes: k141_22_28 or k141_55_129

16. 5,10-methylenetetrahydrofolate reductase (NADH), EC 1.5.1.20
   2 H+ + 5,10-Methylenetetrahydrofolate + NADH -> 5-Methyltetrahydrofolate + NAD+  (cytosol)
   Genes: k141_12_28

17. 5 10 methylenetetrahydrofolatereductase  NADPH, EC 1.5.1.20
   2 H+ + 5,10-Methylenetetrahydrofolate + NADPH -> 5-Methyltetrahydrofolate + NADP+  (cytosol)
   Genes: k141_12_28 or k141_55_139

Genes: k141_33_58, k141_80_119, k141_47_175, k141_84_80, k141_78_88, k141_78_94, k141_51_404, k141_22_28, k141_36_50, k141_54_74, k141_80_172, k141_88_34, k141_88_58, k141_78_87, k141_55_88, k141_78_86, k141_84_152, k141_84_179, k141_55_129, k141_12_28, k141_55_139, k141_54_158

Subsystem: Folate Metabolism